One subsystem of Path2Models BMID000000141998, a genome-scale metabolic model of Drosophila melanogaster: 28 reactions and 126 genes.
The model assigns no subsystems; reactions are grouped by the KEGG pathway of their KEGG reaction, so a group may be only a fragment of its pathway. Arrows are two-way because the pipeline did not curate directions.

1. D-glucose-6-phosphate:NADP+ 1-oxidoreductase, EC 1.1.1.49
   H(+) + 6-O-phosphono-D-glucono-1,5-lactone + NADPH ⇌ NADP(+) + beta-D-glucose 6-phosphate(2-)  (intracellular)
   Genes: Zw or CG7140 or MetaCyc_FBGN0004057_MONOMER or MetaCyc_FBGN0037147_MONOMER

2. 6-phospho-D-gluconate:NADP+ 2-oxidoreductase (decarboxylating), EC 1.1.1.-, 1.1.1.44
   CO(2) + D-ribulose 5-phosphate(2-) + NADPH ⇌ 6-phosphonatooxy-D-gluconate + NADP(+)  (intracellular)
   Genes: CG15093 or Pgd or MetaCyc_FBGN0004654_MONOMER or MetaCyc_FBGN0003074_MONOMER or MetaCyc_FBGN0034390_MONOMER or MetaCyc_FBGN0043456_MONOMER

3. 6-phospho-D-gluconate:NADP+ 2-oxidoreductase, EC 1.1.1.43
   H(+) + 6-phospho-2-dehydro-D-gluconate(3-) + NADPH ⇌ 6-phosphonatooxy-D-gluconate + NADP(+)  (intracellular)

4. Isocitrate:NADP+ oxidoreductase (decarboxylating), EC 1.1.1.42
   CO(2) + 2-oxoglutarate + NADPH ⇌ NADP(+) + isocitrate(3-)  (intracellular)
   Genes: Idh or Idh3a or CG32026 or CG3483 or Idh3g or Idh3b

5. trypanathione:NADP+ oxidoreductase, EC 1.8.1.12
   H(+) + trypanothione disulfide(1+) + NADPH ⇌ trypanothione(1+) + NADP(+)  (intracellular)
   Genes: RnrL or RnrS

6. 2'-deoxyribonucleoside-diphosphate:trypanothione-disulfide 2'-oxidoreductase, EC 1.17.4.1
   H2O + 2'-deoxyribonucleoside diphosphate + trypanothione disulfide(1+) ⇌ trypanothione(1+) + ribonucleoside diphosphate  (intracellular)
   Genes: RnrL or RnrS

7. trypanothione:hydroperoxide oxidoreductase, EC 1.11.1.15
   H2O + trypanothione disulfide(1+) + a primary alcohol ⇌ trypanothione(1+) + alkyl hydroperoxide  (intracellular)
   Genes: RnrL or RnrS

8. glutathione:lipid-hydroperoxide oxidoreductase, EC 1.11.1.12
   lipid + glutathione disulfide(2-) + 2 H2O ⇌ alkyl hydroperoxide + 2 glutathione  (intracellular)
   Genes: MetaCyc_FBGN0035438_MONOMER

9. glutathione:hydrogen-peroxide oxidoreductase, EC 1.11.1.9
   hydrogen peroxide + 2 glutathione ⇌ glutathione disulfide(2-) + 2 H2O  (intracellular)
   Genes: Gtpx or Gpxl or MetaCyc_FBGN0040309_MONOMER or MetaCyc_FBGN0010038_MONOMER or MetaCyc_FBGN0010044_MONOMER or MetaCyc_FBGN0035438_MONOMER or MetaCyc_FBGN0010226_MONOMER or MetaCyc_FBGN0033518_MONOMER or MetaCyc_FBGN0033520_MONOMER or MetaCyc_FBGN0034415_MONOMER or MetaCyc_FBGN0031479_MONOMER

10. glutathione:dehydroascorbate oxidoreductase, EC 1.8.5.1
   ascorbate + glutathione disulfide(2-) ⇌ L-dehydroascorbate + 2 glutathione  (intracellular)
   Genes: MetaCyc_FBGN0035904_MONOMER or MetaCyc_FBGN0035906_MONOMER or MetaCyc_FBGN0035907_MONOMER or MetaCyc_FBGN0086348_MONOMER

11. gamma-L-glutamyl-L-cysteine:glycine ligase (ADP-forming), EC 6.3.2.3
   H(+) + glutathione + ADP + phosphate ⇌ glycine + ATP + L-gamma-glutamyl-L-cysteinate(1-)  (intracellular)
   Genes: Gss2 or Gss1 or MetaCyc_FBGN0030882_MONOMER or MetaCyc_FBGN0052495_MONOMER

12. L-glutamate:L-cysteine gamma-ligase (ADP-forming), EC 6.3.2.2
   H(+) + L-gamma-glutamyl-L-cysteinate(1-) + ADP + phosphate ⇌ ATP + L-cysteine zwitterion + L-glutamate  (intracellular)
   Genes: Gclc or Gclm or MetaCyc_FBGN0040319_MONOMER or MetaCyc_FBGN0039003_MONOMER or MetaCyc_FBGN0046114_MONOMER

13. L-cysteinylglycine dipeptidase, EC 3.4.11.1, 3.4.11.2, 3.4.11.23, 3.4.13.-, 3.4.13.18, 3.4.13.3
   H2O + L-cysteinylglycine ⇌ glycine + L-cysteine zwitterion  (intracellular)
   Genes: CG11951 or SP1029 or superdeath or CG31233 or S-Lap4 or S-Lap8 or loopin-1 or S-Lap1 or Dip-B or S-Lap2 or MetaCyc_FBGN0015715_MONOMER or MetaCyc_FBGN0030222_MONOMER or MetaCyc_FBGN0030223_MONOMER or MetaCyc_FBGN0015541_MONOMER or MetaCyc_FBGN0038135_MONOMER or MetaCyc_FBGN0038136_MONOMER or MetaCyc_FBGN0038897_MONOMER or MetaCyc_FBGN0039064_MONOMER or MetaCyc_FBGN0039640_MONOMER or MetaCyc_FBGN0039656_MONOMER or MetaCyc_FBGN0040282_MONOMER or MetaCyc_FBGN0051198_MONOMER or MetaCyc_FBGN0051233_MONOMER or MetaCyc_FBGN0051343_MONOMER or MetaCyc_FBGN0051427_MONOMER or MetaCyc_FBGN0051445_MONOMER or MetaCyc_FBGN0052473_MONOMER or MetaCyc_FBGN0259237_MONOMER or MetaCyc_FBGN0035226_MONOMER or MetaCyc_FBGN0036186_MONOMER or MetaCyc_FBGN0058470_MONOMER or MetaCyc_FBGN0046253_MONOMER or MetaCyc_FBGN0028935_MONOMER or MetaCyc_FBGN0032721_MONOMER

14. R04951, EC 3.4.11.1, 3.4.11.2, 3.4.11.23, 3.4.13.-
   H2O + R-S-Cysteinylglycine ⇌ S-alkyl-L-cysteine + glycine  (intracellular)
   Genes: CG11951 or SP1029 or superdeath or CG31233 or S-Lap4 or S-Lap8 or loopin-1 or S-Lap1 or Dip-B or S-Lap2

15. Acetyl-CoA:S-substituted L-cysteine N-acetyltransferase, EC 2.3.1.80
   H(+) + CoA + an S-substituted N-acetyl-L-cysteine ⇌ S-alkyl-L-cysteine + acetyl-CoA(4-)  (intracellular)

16. (5-Glutamyl)-peptide:amino-acid 5-glutamyltransferase, EC 2.3.2.2
   H2O + R-S-Glutathione ⇌ H(+) + R-S-Cysteinylglycine + L-glutamate  (intracellular)
   Genes: CG1492 or Ggt-1

17. glutathione gamma-glutamylaminopeptidase, EC 2.3.2.2, 3.4.11.4, 3.4.19.13
   H2O + glutathione ⇌ L-cysteinylglycine + L-glutamate  (intracellular)
   Genes: CG1492 or Ggt-1

18. glutathione:L-amino-acid 5-glutamyltransferase, EC 2.3.2.2
   H(+) + an L-amino acid + glutathione ⇌ 5-L-glutamyl amino acid + L-cysteinylglycine  (intracellular)
   Genes: CG1492 or Ggt-1 or MetaCyc_FBGN0025837_MONOMER or MetaCyc_FBGN0030361_MONOMER or MetaCyc_FBGN0030796_MONOMER or MetaCyc_FBGN0030932_MONOMER

19. (5-L-Glutamyl)-L-amino-acid 5-glutamyltransferase (cyclizing), EC 2.3.2.4
   H(+) + an L-amino acid + 5-oxo-L-prolinate ⇌ 5-L-glutamyl amino acid  (intracellular)

20. 5-oxo-L-proline amidohydrolase (ATP-hydrolysing), EC 3.5.2.9
   2 H2O + ATP + 5-oxo-L-prolinate ⇌ H(+) + ADP + L-glutamate + phosphate  (intracellular)
   Genes: CG4752 or MetaCyc_FBGN0034733_MONOMER

21. RX:glutathione R-transferase, EC 2.5.1.18
   hexyl group + R-S-Glutathione ⇌ glutathione + RX  (intracellular)
   Genes: GstD1 or GstD9 or GstD4 or GstE13 or GstD5 or GstT4 or GstE12 or GstT3 or Mgstl or GstE10 or GstE2 or GstE3 or GstE4 or GstE5 or GstE6 or GstE7 or GstE8 or GstE9 or GstD11 or GstD10 or GstT1 or gfzf or GstD2 or GstD7 or GstD3 or GstD8 or GstD6 or GstE14 or GstE1 or GstE11 or se or GstS1

22. glutathione:NADP+ oxidoreductase, EC 1.6.4.2, 1.8.1.7
   H(+) + glutathione disulfide(2-) + NADPH ⇌ NADP(+) + 2 glutathione  (intracellular)
   Genes: MetaCyc_FBGN0020653_MONOMER

23. pyrimidodiazepine:glutathione-disulfide oxidoreductase, EC 1.5.4.1
   6-pyruvoyl-5,6,7,8-tetrahydropterin + 2 glutathione ⇌ glutathione disulfide(2-) + H2O + a pyrimidodiazepine  (intracellular)
   Genes: MetaCyc_FBGN0035904_MONOMER or MetaCyc_FBGN0035906_MONOMER or MetaCyc_FBGN0035907_MONOMER or MetaCyc_FBGN0086348_MONOMER

24. 2'-deoxyribonucleoside-diphosphate:tryparedoxin-disulfide 2'-oxidoreductase, EC 1.17.4.1
   H2O + 2'-deoxyribonucleoside diphosphate + Tryparedoxin disulfide ⇌ ribonucleoside diphosphate + Tryparedoxin  (intracellular)
   Genes: RnrL or RnrS

25. S-adenosylmethioninamine:spermidine 3-aminopropyltransferase, EC 2.5.1.16, 2.5.1.22
   H(+) + 5'-S-methyl-5'-thioadenosine + spermine(4+) ⇌ spermidine(3+) + S-adenosylmethioninaminium  (intracellular)
   Genes: Sms or SpdS or MetaCyc_MONOMER54L_4117 or MetaCyc_FBGN0036272_MONOMER

26. S-adenosylmethioninamine:putrescine 3-aminopropyltransferase, EC 2.5.1.16
   H(+) + spermidine(3+) + 5'-S-methyl-5'-thioadenosine ⇌ putrescine + S-adenosylmethioninaminium  (intracellular)
   Genes: SpdS or MetaCyc_MONOMER54L_4078 or MetaCyc_FBGN0036272_MONOMER

27. S-adenosylmethioninamine:cadaverine 3-aminopropyltransferase, EC 2.5.1.16
   H(+) + 5'-S-methyl-5'-thioadenosine + aminopropylcadaverine ⇌ S-adenosylmethioninaminium + cadaverine  (intracellular)
   Genes: SpdS

28. L-ornithine carboxy-lyase (putrescine-forming), EC 4.1.1.17
   H(+) + L-ornithinium(1+) ⇌ putrescine + CO(2)  (intracellular)
   Genes: Odc2 or Odc1 or MetaCyc_FBGN0013307_MONOMER or MetaCyc_FBGN0013308_MONOMER

Genes: CG15093, Pgd, MetaCyc_FBGN0004654_MONOMER, MetaCyc_FBGN0003074_MONOMER, MetaCyc_FBGN0034390_MONOMER, MetaCyc_FBGN0043456_MONOMER, Zw, CG7140, MetaCyc_FBGN0004057_MONOMER, MetaCyc_FBGN0037147_MONOMER, SpdS, MetaCyc_MONOMER54L_4078, MetaCyc_FBGN0036272_MONOMER, Sms, MetaCyc_MONOMER54L_4117, Odc2, Odc1, MetaCyc_FBGN0013307_MONOMER, MetaCyc_FBGN0013308_MONOMER, CG11951, SP1029, superdeath, CG31233, S-Lap4, S-Lap8, loopin-1, S-Lap1, Dip-B, S-Lap2, CG1492, Ggt-1, Gtpx, Gpxl, MetaCyc_FBGN0040309_MONOMER, MetaCyc_FBGN0010038_MONOMER, MetaCyc_FBGN0010044_MONOMER, MetaCyc_FBGN0035438_MONOMER, MetaCyc_FBGN0010226_MONOMER, MetaCyc_FBGN0033518_MONOMER, MetaCyc_FBGN0033520_MONOMER, MetaCyc_FBGN0034415_MONOMER, MetaCyc_FBGN0031479_MONOMER, Idh, Idh3a, CG32026, CG3483, Idh3g, Idh3b, Gss2, Gss1, MetaCyc_FBGN0030882_MONOMER, MetaCyc_FBGN0052495_MONOMER, Gclc, Gclm, MetaCyc_FBGN0040319_MONOMER, MetaCyc_FBGN0039003_MONOMER, MetaCyc_FBGN0046114_MONOMER, MetaCyc_FBGN0015715_MONOMER, MetaCyc_FBGN0030222_MONOMER, MetaCyc_FBGN0030223_MONOMER, MetaCyc_FBGN0015541_MONOMER, MetaCyc_FBGN0038135_MONOMER, MetaCyc_FBGN0038136_MONOMER, MetaCyc_FBGN0038897_MONOMER, MetaCyc_FBGN0039064_MONOMER, MetaCyc_FBGN0039640_MONOMER, MetaCyc_FBGN0039656_MONOMER, MetaCyc_FBGN0040282_MONOMER, MetaCyc_FBGN0051198_MONOMER, MetaCyc_FBGN0051233_MONOMER, MetaCyc_FBGN0051343_MONOMER, MetaCyc_FBGN0051427_MONOMER, MetaCyc_FBGN0051445_MONOMER, MetaCyc_FBGN0052473_MONOMER, MetaCyc_FBGN0259237_MONOMER, MetaCyc_FBGN0035226_MONOMER, MetaCyc_FBGN0036186_MONOMER, MetaCyc_FBGN0058470_MONOMER, MetaCyc_FBGN0046253_MONOMER, MetaCyc_FBGN0028935_MONOMER, MetaCyc_FBGN0032721_MONOMER, CG4752, MetaCyc_FBGN0034733_MONOMER, MetaCyc_FBGN0025837_MONOMER, MetaCyc_FBGN0030361_MONOMER, MetaCyc_FBGN0030796_MONOMER, MetaCyc_FBGN0030932_MONOMER, GstD1, GstD9, GstD4, GstE13, GstD5, GstT4, GstE12, GstT3, Mgstl, GstE10, GstE2, GstE3, GstE4, GstE5, GstE6, GstE7, GstE8, GstE9, GstD11, GstD10, GstT1, gfzf, GstD2, GstD7, GstD3, GstD8, GstD6, GstE14, GstE1, GstE11, se, GstS1, RnrL, RnrS, MetaCyc_FBGN0035904_MONOMER, MetaCyc_FBGN0035906_MONOMER, MetaCyc_FBGN0035907_MONOMER, MetaCyc_FBGN0086348_MONOMER, MetaCyc_FBGN0020653_MONOMER

Subsystem: Glutathione metabolism